Cardiolipin Biosynthesis CL(a-13:0/a-17:0/a-25:0/a-15:0)[rac] (SMP0366258)

Organism: Homo sapiens
Category: Metabolite Pathway / Metabolic

Summary:
Cardiolipin (CL) is an important component of the inner mitochondrial membrane where it constitutes about 20% of the total lipid composition. It is essential for the optimal function of numerous enzymes that are involved in mitochondrial energy metabolism (Wikipedia). Cardiolipin biosynthesis occurs mainly in the mitochondria, but there also exists an alternative synthesis route for CDP-diacylglycerol that takes place in the endoplasmic reticulum. This second route may supplement this pathway. All membrane-localized enzymes are coloured dark green in the image. First, dihydroxyacetone phosphate (or glycerone phosphate) from glycolysis is used by the cytosolic enzyme glycerol-3-phosphate dehydrogenase [NAD(+)] to synthesize sn-glycerol 3-phosphate. Second, the mitochondrial outer membrane enzyme glycerol-3-phosphate acyltransferase esterifies an acyl-group to the sn-1 position of sn-glycerol 3-phosphate to form 1-acyl-sn-glycerol 3-phosphate (lysophosphatidic acid or LPA). Third, the enzyme 1-acyl-sn-glycerol-3-phosphate acyltransferase converts LPA into phosphatidic acid (PA or 1,2-diacyl-sn-glycerol 3-phosphate) by esterifying an acyl-group to the sn-2 position of the glycerol backbone. PA is then transferred to the inner mitochondrial membrane to continue cardiolipin synthesis. Fourth, magnesium-dependent phosphatidate cytidylyltransferase catalyzes the conversion of PA into CDP-diacylglycerol. Fifth, CDP-diacylglycerol--glycerol-3-phosphate 3-phosphatidyltransferase synthesizes phosphatidylglycerophosphate (PGP). Sixth, phosphatidylglycerophosphatase and protein-tyrosine phosphatase dephosphorylates PGP to form phosphatidylglycerol (PG). Last, cardiolipin synthase catalyzes the synthesis of cardiolipin by transferring a phosphatidyl group from a second CDP-diacylglycerol to PG. It requires a divalent metal cation cofactor.

Reactions among these elements:
1. Dihydroxyacetone phosphate + NADH => Glycerol 3-phosphate + NAD; catalyst: Glycerol-3-phosphate dehydrogenase [NAD(+)], cytoplasmic (GPD1)
2. Anteisotridecanoyl-CoA + Glycerol 3-phosphate => Coenzyme A + LysoPA(a-13:0/0:0); catalyst: Glycerol-3-phosphate acyltransferase (GPAM)
3. LysoPA(a-13:0/0:0) + Anteisoheptadecanoyl-CoA => PA(a-13:0/a-17:0) + Coenzyme A; catalyst: 1-Acyl-sn-glycerol-3-phosphate acyltransferase epsilon (AGPAT5)
4. Cytidine triphosphate + PA(a-13:0/a-17:0) => Pyrophosphate + CDP-DG(a-13:0/a-17:0); catalyst: Phosphatidate cytidylyltransferase 2 (CDS2)
5. CDP-DG(a-13:0/a-17:0) + Glycerol 3-phosphate => PGP(a-13:0/a-17:0) + Cytidine monophosphate; catalyst: CDP-diacylglycerol--glycerol-3-phosphate 3-phosphatidyltransferase, mitochondrial (PGS1)

Proteins:
Glycerol-3-phosphate dehydrogenase [NAD(+)], cytoplasmic (GPD1, P21695); 1-Acyl-sn-glycerol-3-phosphate acyltransferase epsilon (AGPAT5, Q9NUQ2); Phosphatidate cytidylyltransferase 2 (CDS2, O95674); CDP-diacylglycerol--glycerol-3-phosphate 3-phosphatidyltransferase, mitochondrial (PGS1, Q32NB8); Phosphatidylglycerophosphatase and protein-tyrosine phosphatase 1 (PTPMT1, Q8WUK0); Cardiolipin synthase (CRLS1, Q9UJA2); Glycerol-3-phosphate acyltransferase

Genes in the diagram:
GPAM

Metabolites:
Anteisoheptadecanoyl-CoA; Anteisotridecanoyl-CoA; CDP-DG(a-13:0/a-17:0); CDP-DG(a-25:0/a-15:0); Coenzyme A; Cytidine monophosphate; Cytidine triphosphate; Dihydroxyacetone phosphate; Glycerol 3-phosphate; Hydrogen Ion; LysoPA(a-13:0/0:0); NAD; NADH; PA(a-13:0/a-17:0); PG(16:0/16:0); PGP(a-13:0/a-17:0); Phosphate; Pyrophosphate; Water

References:
PMID 16678169, PMID 21173190, PMID 22409430, PMID 18238778, PMID 24549054, PMID 7772607, PMID 14702039, PMID 17974005